# Phenylalanine metabolism - Staphylococcus pseudintermedius ED99
KEGG pathway sdt00360
Organism: Staphylococcus pseudintermedius ED99 (Prokaryotes > Bacteria > Bacilli > Staphylococcus)
The steps and any description are KEGG's general ones. This genome's genes are matched to them by orthology.
Class: Metabolism > Amino acid metabolism

Reactions
  Phenylpyruvate <=> L-Phenylalanine. L-Phenylalanine + 2-Oxoglutarate <=> Phenylpyruvate + L-Glutamate (R00694, EC 2.6.1.9). Catalysed by histidinol-phosphate aminotransferase: hisC (SPSE_0248), SPSE_2019.
  D-Phenylalanine <=> Phenylpyruvate. D-Phenylalanine + 2-Oxoglutarate <=> Phenylpyruvate + D-Glutamate (R01582, EC 2.6.1.21). Catalysed by D-alanine transaminase: dat (SPSE_1043).
